target_model_Cluster22_nrps (kaist-sbml/gem): Alternate Carbon Metabolism
Organism: an organism or community that the file does not name
97 reactions and 175 genes.

1. 5-dehydro-D-gluconate reductase (5DGLCNR), EC 1.1.1, 1.1.1.69
   H+ + NADPH + 5-Dehydro-D-gluconate <-> D-Gluconate + NADP+  (cytoplasm)
   Genes: SAP1_RS18925 or SAP1_RS36100 or SAP1_RS37505 or SAP1_RS10165 or SAP1_RS13080 or SAP1_RS33310 or SAP1_RS34140 or SAP1_RS18390 or SAP1_RS37615

2. gluconokinase (GNK), EC 2.7.1.12
   ATP + D-Gluconate -> H+ + 6-Phospho-D-gluconate + ADP  (cytoplasm)
   Genes: SAP1_RS34150 or SAP1_RS10180

3. 6-phospho-beta-glucosidase (6PHBG), EC 3.2.1.86
   H2O + Salicin 6-phosphate -> D-Glucose 6-phosphate + 2-(Hydroxymethyl)phenol  (cytoplasm)
   Genes: SAP1_RS09290 or SAP1_RS27835

4. phosphoglucomutase (PGMT), EC 5.4.2.2, 5.4.2.5, 5.4.2.8
   D-Glucose 1-phosphate <-> D-Glucose 6-phosphate  (cytoplasm)
   Genes: SAP1_RS04495

5. alpha,alpha-trehalose-phosphate synthase (UDP-forming) (TRE6PS), EC 2.4.1.15
   D-Glucose 6-phosphate + UDPglucose -> H+ + UDP + alpha,alpha'-Trehalose 6-phosphate  (cytoplasm)
   Genes: SAP1_RS20390

6. trehalose-phosphatase (TRE6PP), EC 3.1.3.12
   alpha,alpha'-Trehalose 6-phosphate + H2O -> Phosphate + Trehalose  (cytoplasm)
   Genes: SAP1_RS20395

7. maltose trehalose isomerase (MTI), EC 5.4.99.16
   Trehalose <-> Maltose  (cytoplasm)
   Genes: SAP1_RS38075 or SAP1_RS14635 or SAP1_RS07035 or SAP1_RS30890 or SAP1_RS32535 or SAP1_RS09140

8. Amylomaltase (maltotriose) (AMALT1), EC 2.4.1.25
   Maltotriose + Maltose -> D-Glucose + Maltotetraose  (cytoplasm)
   Genes: SAP1_RS27890

9. xylose isomerase (XYLI2), EC 5.3.1.5
   D-Glucose <-> D-Fructose  (cytoplasm)
   Genes: SAP1_RS36990

10. hexokinase (D-fructose:ATP) (HEX7), EC 2.7.1.1, 2.7.1.4
   ATP + D-Fructose -> H+ + ADP + D-Fructose 6-phosphate  (cytoplasm)
   Genes: SAP1_RS32435 or SAP1_RS29515

11. mannose-6-phosphate isomerase (MAN6PI), EC 5.3.1.8
   D-Mannose 6-phosphate <-> D-Fructose 6-phosphate  (cytoplasm)
   Genes: SAP1_RS26115

12. Amylomaltase (maltotetraose) (AMALT2), EC 2.4.1.25
   Maltotetraose + Maltose -> D-Glucose + Maltopentaose  (cytoplasm)
   Genes: SAP1_RS27890

13. Amylomaltase (maltopentaose) (AMALT3), EC 2.4.1.25
   Maltose + Maltopentaose -> Maltohexaose + D-Glucose  (cytoplasm)
   Genes: SAP1_RS27890

14. Amylomaltase (maltohexaose) (AMALT4), EC 2.4.1.25
   Maltose + Maltohexaose -> Maltoheptaose + D-Glucose  (cytoplasm)
   Genes: SAP1_RS27890

15. Maltodextrin glucosidase (maltoheptaose) (MLTG5), EC 3.2.1.20
   Maltoheptaose + H2O -> D-Glucose + Maltohexaose  (cytoplasm)
   Genes: SAP1_RS13445 or SAP1_RS35890 or SAP1_RS38075 or SAP1_RS14635 or SAP1_RS07035 or SAP1_RS30890 or SAP1_RS32535 or SAP1_RS09140

16. Maltodextrin glucosidase (maltohexaose) (MLTG4), EC 3.2.1.20
   H2O + Maltohexaose -> Maltopentaose + D-Glucose  (cytoplasm)
   Genes: SAP1_RS13445 or SAP1_RS35890 or SAP1_RS38075 or SAP1_RS14635 or SAP1_RS07035 or SAP1_RS30890 or SAP1_RS32535 or SAP1_RS09140

17. Maltodextrin glucosidase (maltopentaose) (MLTG3), EC 3.2.1.20, 3.2.1.74
   H2O + Maltopentaose -> Maltotetraose + D-Glucose  (cytoplasm)
   Genes: SAP1_RS13445 or SAP1_RS35890 or SAP1_RS38075 or SAP1_RS14635 or SAP1_RS07035 or SAP1_RS30890 or SAP1_RS32535 or SAP1_RS09140

18. Maltodextrin glucosidase (maltotetraose) (MLTG2)
   Maltotetraose + H2O -> D-Glucose + Maltotriose  (cytoplasm)
   Genes: SAP1_RS13445 or SAP1_RS35890 or SAP1_RS38075 or SAP1_RS14635 or SAP1_RS07035 or SAP1_RS30890 or SAP1_RS32535 or SAP1_RS09140

19. Maltodextrin glucosidase (maltotriose) (MLTG1), EC 3.2.1.20
   Maltotriose + H2O -> Maltose + D-Glucose  (cytoplasm)
   Genes: SAP1_RS13445 or SAP1_RS35890 or SAP1_RS38075 or SAP1_RS14635 or SAP1_RS07035 or SAP1_RS30890 or SAP1_RS32535 or SAP1_RS09140

20. alpha-glucosidase (MALT), EC 3.2.1.20
   Maltose + H2O -> 2 D-Glucose  (cytoplasm)
   Genes: SAP1_RS13445 or SAP1_RS35890 or SAP1_RS38075 or SAP1_RS14635 or SAP1_RS07035 or SAP1_RS30890 or SAP1_RS32535 or SAP1_RS09140

21. Maltodextrin phosphorylase (maltopentaose) (MLTP1), EC 2.4.1.1
   Maltopentaose + Phosphate <-> D-Glucose 1-phosphate + Maltotetraose  (cytoplasm)
   Genes: SAP1_RS14620

22. Maltodextrin phosphorylase (maltohexaose) (MLTP2), EC 2.4.1.1
   Maltohexaose + Phosphate <-> D-Glucose 1-phosphate + Maltopentaose  (cytoplasm)
   Genes: SAP1_RS14620

23. Maltodextrin phosphorylase (maltoheptaose) (MLTP3), EC 2.4.1.1
   Maltoheptaose + Phosphate <-> D-Glucose 1-phosphate + Maltohexaose  (cytoplasm)
   Genes: SAP1_RS14620

24. UDPglucose--hexose-1-phosphate uridylyltransferase (UGLT), EC 2.7.7.12
   alpha-D-Galactose 1-phosphate + UDPglucose <-> UDPgalactose + D-Glucose 1-phosphate  (cytoplasm)
   Genes: SAP1_RS18540

25. UDPglucose 4-epimerase (UDPG4E), EC 5.1.3.2
   UDPglucose <-> UDPgalactose  (cytoplasm)
   Genes: SAP1_RS18535 or SAP1_RS08830 or SAP1_RS11775 or SAP1_RS26305 or SAP1_RS24520

26. alpha-amylase (AAMYLe)
   1,4-alpha-D-glucan -> Maltohexaose  (extracellular)
   Genes: SAP1_RS30900

27. Maltodextrin glucosidase (maltohexaose) (MLTG4e)
   H2O + Maltohexaose -> Maltopentaose + D-Glucose  (extracellular)
   Genes: SCO7019 or SAP1_RS30895

28. Maltodextrin glucosidase (maltopentaose) (MLTG3e)
   Maltopentaose + H2O -> Maltotetraose + D-Glucose  (extracellular)
   Genes: SCO7019 or SAP1_RS30895

29. Maltodextrin glucosidase (maltotetraose) (MLTG2e)
   H2O + Maltotetraose -> D-Glucose + Maltotriose  (extracellular)
   Genes: SCO7019 or SAP1_RS30895

30. Maltodextrin glucosidase (maltotriose) (MLTG1e), EC 3.2.1.20
   H2O + Maltotriose -> D-Glucose + Maltose  (extracellular)
   Genes: SCO7019 or SAP1_RS30895

31. N-acetylmuramate 6-phosphate hydrolase (ACM6PH), EC 4.2.1.126
   H2O + N-acetylmuramate 6-phosphate -> N-Acetyl-D-glucosamine 6-phosphate + D-Lactate  (cytoplasm)
   Genes: SAP1_RS20330

32. N-acetylglucosamine-6-phosphate deacetylase (AGDC), EC 3.5.1.25
   H2O + N-Acetyl-D-glucosamine 6-phosphate -> Acetate + D-Glucosamine 6-phosphate  (cytoplasm)
   Genes: SAP1_RS20415

33. glucosamine-6-phosphate deaminase (G6PDA), EC 3.5.99.6
   D-Glucosamine 6-phosphate + H2O -> D-Fructose 6-phosphate + Ammonium  (cytoplasm)
   Genes: SAP1_RS15725

34. alcohol dehydrogenase (glycerol) (ALCD19), EC 1.1.1.21, 1.1.1.72
   D-Glyceraldehyde + NADH + H+ <-> NAD+ + Glycerol  (cytoplasm)
   Genes: SAP1_RS17220 or SAP1_RS35810 or SAP1_RS06225 or SAP1_RS27600 or SAP1_RS30345 or SAP1_RS07460 or SAP1_RS07285 or SAP1_RS15540

35. alcohol dehydrogenase (glycerol, NADP) (ALCD19y), EC 1.1.1.2, 1.1.1.21, 1.1.1.372
   D-Glyceraldehyde + H+ + NADPH <-> Glycerol + NADP+  (cytoplasm)
   Genes: SAP1_RS17220 or SAP1_RS07285

36. Glycerol dehydrogenase (GLYCDx), EC 1.1.1.6
   Glycerol + NAD+ -> NADH + H+ + Dihydroxyacetone  (cytoplasm)
   Genes: SAP1_RS08815

37. dihydroxyacetone kinase (DHAK), EC 2.7.1.29
   Dihydroxyacetone + ATP -> H+ + ADP + Dihydroxyacetone phosphate  (cytoplasm)
   Genes: SAP1_RS06925

38. glycerol-3-phosphate dehydrogenase (NADP) (G3PD2), EC 1.1.1.94
   NADP+ + Glycerol 3-phosphate <-> NADPH + H+ + Dihydroxyacetone phosphate  (cytoplasm)
   Genes: SAP1_RS13990

39. Tagatose-bisphosphate aldolase (TGBPA), EC 4.1.2.40
   D-Tagatose 1,6-biphosphate <-> Glyceraldehyde 3-phosphate + Dihydroxyacetone phosphate  (cytoplasm)
   Genes: SCO5848 and SAP1_RS07720

40. glycerol kinase (GLYK), EC 2.7.1.30
   ATP + Glycerol -> Glycerol 3-phosphate + H+ + ADP  (cytoplasm)
   Genes: SAP1_RS35860 or SAP1_RS37095 or SAP1_RS34330 or SAP1_RS35860 or SAP1_RS37095 or SAP1_RS34330

41. aldehyde dehydrogenase (formaldehyde, NAD) (ALDD1), EC 1.2.1.46
   H2O + NAD+ + Formaldehyde -> Formate + NADH + 2 H+  (cytoplasm)
   Genes: SAP1_RS19205 or SAP1_RS06865 or SAP1_RS37240 or SAP1_RS05330 or SAP1_RS33240

42. formate dehydrogenase (FDH), EC 1.2.1.2
   NAD+ + Formate -> NADH + CO2  (cytoplasm)
   Genes: SAP1_RS09705 or SAP1_RS12220 or SAP1_RS32135

43. Formyl-CoA Transferase (FORCT), EC 2.8.3.16
   Oxalate + Formyl-CoA <-> Formate + Oxalyl-CoA  (cytoplasm)
   Genes: SAP1_RS09635 or SAP1_RS31915

44. Oxalyl-CoA decarboxylase (OXCDC), EC 4.1.1.8
   H+ + Oxalyl-CoA -> Formyl-CoA + CO2  (cytoplasm)
   Genes: SAP1_RS09630 or SAP1_RS05295 or SAP1_RS10960 or SAP1_RS10705 or SAP1_RS14280

45. aldehyde dehydrogenase (phenylacetaldehyde, NAD) (ALDD19x)
   H2O + Phenylacetaldehyde + NAD+ -> Phenylacetic acid + NADH + 2 H+  (cytoplasm)
   Genes: SAP1_RS17825 or SAP1_RS33980 or SAP1_RS06455 or SAP1_RS13545 or SAP1_RS13635 or SAP1_RS27635 or SAP1_RS35785 or SAP1_RS30250 or SAP1_RS04430 or SAP1_RS24095 or SAP1_RS17380 or SAP1_RS08625 or SAP1_RS19705 or SAP1_RS36740 or SAP1_RS13490 or SAP1_RS34645 or SAP1_RS36865 or SAP1_RS25945 or SAP1_RS36965

46. phenylacetate-CoA ligase (PACCOAL), EC 6.2.1.30
   Phenylacetic acid + CoA + ATP -> Diphosphate + Phenylacetyl-CoA + AMP  (cytoplasm)
   Genes: SAP1_RS06790

47. ring 1,2-phenylacetyl-CoA epoxidase (NADPH) (PACCOAE)
   O2 + Phenylacetyl-CoA + NADPH + H+ -> H2O + NADP+ + Ring 1,2-epoxyphenylacetyl-CoA  (cytoplasm)
   Genes: SAP1_RS22590 and SAP1_RS22585 and SAP1_RS22580 and SAP1_RS22575 and SAP1_RS22570

48. ring 1,2-epoxyphenylacetyl-CoA isomerase (oxepin-CoA forming) (REPHACCOAI)
   Ring 1,2-epoxyphenylacetyl-CoA <-> 2-oxepin-2(3H)-ylideneacetyl-CoA  (cytoplasm)
   Genes: SAP1_RS16230

49. allantoate amidohydrolase (ALLTAMH), EC 3.5.3.9
   2 H2O + Allantoate + 2 H+ -> 2 Ammonium + (-)-Ureidoglycolate + CO2  (cytoplasm)
   Genes: SAP1_RS18125

50. b-glucosidase (cellobiose) (BGLU)
   Cellobiose + H2O -> 2 D-Glucose  (cytoplasm)
   Genes: SAP1_RS14160 or SAP1_RS25780 or SAP1_RS28965 or SAP1_RS27175 or SAP1_RS09530 or SAP1_RS28965 or SAP1_RS27175 or SAP1_RS09530 or SCO6597 or SAP1_RS28965 or SAP1_RS27175 or SAP1_RS09530 or SAP1_RS28965 or SAP1_RS27175 or SAP1_RS09530

51. diacetylchitobiose hydrolase (DCH)
   H2O + N,N'-diacetylchitobiose -> 2 N-Acetyl-D-glucosamine  (cytoplasm)
   Genes: SAP1_RS15730 or SAP1_RS27435 or SAP1_RS27255 or SAP1_RS26550

52. 2-dehydro-3-deoxygluconokinase (DDGLK), EC 2.7.1.178, 2.7.1.45
   ATP + 2-Dehydro-3-deoxy-D-gluconate -> H+ + ADP + 2-Dehydro-3-deoxy-D-gluconate 6-phosphate  (cytoplasm)
   Genes: SAP1_RS17040 or SAP1_RS17040

53. Deoxyribokinase (DRBK), EC 2.7.1.15
   ATP + Deoxyribose -> 2-Deoxy-D-ribose 5-phosphate + H+ + ADP  (cytoplasm)
   Genes: SAP1_RS27510

54. deoxyribose-phosphate aldolase (DRPA), EC 4.1.2.4
   2-Deoxy-D-ribose 5-phosphate -> Acetaldehyde + Glyceraldehyde 3-phosphate  (cytoplasm)
   Genes: SAP1_RS17375

55. aldehyde dehydrogenase (acetaldehyde, NAD) (ALDD2x), EC 1.2.1.3, 1.2.1.5
   H2O + Acetaldehyde + NAD+ -> Acetate + NADH + 2 H+  (cytoplasm)
   Genes: SAP1_RS17825 or SAP1_RS33980 or SAP1_RS06455 or SAP1_RS13545 or SAP1_RS13635 or SAP1_RS27635 or SAP1_RS35785 or SAP1_RS30250 or SAP1_RS04430 or SAP1_RS24095 or SAP1_RS17380 or SAP1_RS08625 or SAP1_RS19705 or SAP1_RS36740 or SAP1_RS13490 or SAP1_RS34645 or SAP1_RS36865 or SAP1_RS25945 or SAP1_RS36965 or SAP1_RS17825 or SAP1_RS33980 or SAP1_RS13545 or SAP1_RS13635 or SAP1_RS27635 or SAP1_RS35785 or SAP1_RS30250 or SAP1_RS04430 or SAP1_RS24095 or SAP1_RS17380 or SAP1_RS08625 or SAP1_RS19705 or SAP1_RS36740 or SAP1_RS13490 or SAP1_RS34645 or SAP1_RS36865 or SAP1_RS25945 or SAP1_RS36965 or SAP1_RS17825 or SAP1_RS33980 or SAP1_RS13545 or SAP1_RS13635 or SAP1_RS27635 or SAP1_RS35785 or SAP1_RS30250 or SAP1_RS04430 or SAP1_RS24095 or SAP1_RS17380 or SAP1_RS08625 or SAP1_RS19705 or SAP1_RS36740 or SAP1_RS13490 or SAP1_RS34645 or SAP1_RS36865 or SAP1_RS25945 or SAP1_RS36965

56. phosphopentomutase 2 (deoxyribose) (PPM2), EC 5.4.2.7
   2-Deoxy-D-ribose 1-phosphate <-> 2-Deoxy-D-ribose 5-phosphate  (cytoplasm)
   Genes: SAP1_RS04495

57. D(-)-tartrate dehydratase (DTARTD), EC 4.2.1.81
   D-tartrate -> Oxaloacetate + H2O  (cytoplasm)
   Genes: SAP1_RS16725

58. epimelibiose galactohydrolase (EPMGH), EC 3.2.1.22
   Epimelibiose + H2O -> D-Galactose + D-Mannose  (cytoplasm)
   Genes: SCO0274 or SAP1_RS09290

59. galactokinase (GALKr), EC 2.7.1.6
   ATP + D-Galactose <-> alpha-D-Galactose 1-phosphate + H+ + ADP  (cytoplasm)
   Genes: SAP1_RS18530

60. fructose-1-phosphate kinase (FRUK), EC 2.7.1.56
   ATP + D-Fructose 1-phosphate -> H+ + D-Fructose 1,6-bisphosphate + ADP  (cytoplasm)
   Genes: SAP1_RS20420 or SAP1_RS19110

61. galactonate dehydratase (GALCTND), EC 4.2.1.140, 4.2.1.6
   D-Galactonate -> H2O + 2-Dehydro-3-deoxy-D-galactonate  (cytoplasm)
   Genes: SAP1_RS29845

62. 1-alpha-D-Galactosyl-myo-inositol galactohydrolase (GALIGH), EC 3.2.1.22
   1-alpha-D-Galactosyl-myo-inositol + H2O -> myo-Inositol + D-Galactose  (cytoplasm)
   Genes: SCO0274 or SAP1_RS09290

63. a-galactosidase (melibiose) (GALS3), EC 3.2.1.22
   H2O + Melibiose -> D-Glucose + D-Galactose  (cytoplasm)
   Genes: SCO0274 or SAP1_RS09290

64. galactosylglycerol galactohydrolase (GGLGH), EC 3.2.1.22
   Galactosylglycerol + H2O -> Glycerol + D-Galactose  (cytoplasm)
   Genes: SCO0274 or SAP1_RS09290

65. glucarate dehydratase (GLCRD), EC 4.2.1.40
   D-Glucarate -> H2O + 5-Dehydro-4-deoxy-D-glucarate  (cytoplasm)
   Genes: SAP1_RS28880

66. 5-dehydro-4-deoxyglucarate dehydratase (DHDGLCD)
   5-Dehydro-4-deoxy-D-glucarate + H+ -> CO2 + H2O + 2,5-Dioxopentanoate  (cytoplasm)
   Genes: SAP1_RS32800 or SAP1_RS28875

67. D-Glyceraldehyde dehydrogenase (GLYALDDr), EC 1.2.1.3
   H2O + D-Glyceraldehyde + NAD+ <-> (R)-Glycerate + NADH + 2 H+  (cytoplasm)
   Genes: SAP1_RS17825 or SAP1_RS33980 or SAP1_RS06455 or SAP1_RS13545 or SAP1_RS13635 or SAP1_RS27635 or SAP1_RS35785 or SAP1_RS30250 or SAP1_RS04430 or SAP1_RS24095 or SAP1_RS17380 or SAP1_RS08625 or SAP1_RS19705 or SAP1_RS36740 or SAP1_RS13490 or SAP1_RS34645 or SAP1_RS36865 or SAP1_RS25945 or SAP1_RS36965 or SAP1_RS17825 or SAP1_RS33980 or SAP1_RS13545 or SAP1_RS13635 or SAP1_RS27635 or SAP1_RS35785 or SAP1_RS30250 or SAP1_RS04430 or SAP1_RS24095 or SAP1_RS17380 or SAP1_RS08625 or SAP1_RS19705 or SAP1_RS36740 or SAP1_RS13490 or SAP1_RS34645 or SAP1_RS36865 or SAP1_RS25945 or SAP1_RS36965 or SAP1_RS17825 or SAP1_RS33980 or SAP1_RS13545 or SAP1_RS13635 or SAP1_RS27635 or SAP1_RS35785 or SAP1_RS30250 or SAP1_RS04430 or SAP1_RS24095 or SAP1_RS17380 or SAP1_RS08625 or SAP1_RS19705 or SAP1_RS36740 or SAP1_RS13490 or SAP1_RS34645 or SAP1_RS36865 or SAP1_RS25945 or SAP1_RS36965

68. tartronate semialdehyde reductase (TRSARr), EC 1.1.1, 1.1.1.60
   H+ + 2-Hydroxy-3-oxopropanoate + NADH <-> NAD+ + (R)-Glycerate  (cytoplasm)
   Genes: SAP1_RS10690

69. Glycolate oxidase (GLYCTO1), EC 1.1.3.15
   O2 + Glycolate -> Glyoxylate + Hydrogen peroxide  (cytoplasm)
   Genes: SAP1_RS26650 or SAP1_RS07155 or SAP1_RS20090 or SAP1_RS07420

70. Glycolate oxidase (GLYCTO3)
   Menaquinone 9 + Glycolate -> Menaquinol 9 + Glyoxylate  (cytoplasm)
   Genes: SAP1_RS26650 or SAP1_RS07155 or SAP1_RS20090 or SAP1_RS07420

71. hydroxypyruvate isomerase (HPYRI), EC 5.3.1.22
   Hydroxypyruvate <-> 2-Hydroxy-3-oxopropanoate  (cytoplasm)
   Genes: SAP1_RS10685

72. L-idonate 5-dehydrogenase (IDOND), EC 1.1.1.264, 1.1.1.366
   H+ + NADH + 5-Dehydro-D-gluconate <-> NAD+ + L-Idonate  (cytoplasm)
   Genes: SAP1_RS34135

73. L-idonate 5-dehydrogenase (NADP) (IDOND2), EC 1.1.1.264
   NADPH + H+ + 5-Dehydro-D-gluconate -> L-Idonate + NADP+  (cytoplasm)
   Genes: SAP1_RS34135

74. b-galactosidase (LACZ), EC 3.2.1.108, 3.2.1.23
   H2O + Lactose -> D-Galactose + D-Glucose  (cytoplasm)
   Genes: SAP1_RS38510 or SAP1_RS07120 or SAP1_RS05655 or SAP1_RS07750 or SAP1_RS13460 or SAP1_RS38510 or SAP1_RS11050 or SAP1_RS09320

75. lactaldehyde dehydrogenase (LCADi), EC 1.2.1.22
   H2O + L-Lactaldehyde + NAD+ -> L-Lactate + NADH + 2 H+  (cytoplasm)
   Genes: SAP1_RS17825 or SAP1_RS33980 or SAP1_RS06455 or SAP1_RS13545 or SAP1_RS13635 or SAP1_RS27635 or SAP1_RS35785 or SAP1_RS30250 or SAP1_RS04430 or SAP1_RS24095 or SAP1_RS17380 or SAP1_RS08625 or SAP1_RS19705 or SAP1_RS36740 or SAP1_RS13490 or SAP1_RS34645 or SAP1_RS36865 or SAP1_RS25945 or SAP1_RS36965

76. Lyxose isomerase (LYXI), EC 5.3.1.-
   L-Lyxose -> L-Xylulose  (cytoplasm)
   Genes: SAP1_RS38170

77. melibiitol galactohydrolase (MELTGH), EC 3.2.1.22
   H2O + Melibiitol -> D-Galactose + D-Sorbitol  (cytoplasm)
   Genes: SCO0274 or SAP1_RS09290

78. D-sorbitol oxidase (SBTO)
   O2 + D-Sorbitol -> D-Fructose + Hydrogen peroxide  (cytoplasm)
   Genes: SAP1_RS11025

79. Maltodextrin glucosidase (maltoheptaose) (MLTG5e)
   H2O + Maltoheptaose -> D-Glucose + Maltohexaose  (extracellular)
   Genes: SCO7019 or SAP1_RS30895

80. 3-oxo-5,6-dehydrosuberyl-CoA thiolase (OXDHCOAT), EC 2.3.1.223
   CoA + 3-oxo-5,6-dehydrosuberyl-CoA -> Acetyl-CoA + 2,3-dehydroadipyl-CoA  (cytoplasm)
   Genes: (SAP1_RS16230 and SAP1_RS08925 and SAP1_RS09030 and SAP1_RS30200 and SAP1_RS18210 and SAP1_RS11745 and SAP1_RS36190 and SAP1_RS08535 and SAP1_RS14895 and SAP1_RS07410 and SAP1_RS31995) or SAP1_RS08925 or SAP1_RS09030 or SAP1_RS30200 or SAP1_RS18210 or SAP1_RS11745 or SAP1_RS36190 or SAP1_RS08535 or SAP1_RS14895 or SAP1_RS07410 or SAP1_RS31995 or SAP1_RS08925 or SAP1_RS30200 or SAP1_RS18210 or SAP1_RS11745 or SAP1_RS36190 or SAP1_RS08535 or SAP1_RS14895 or SAP1_RS07410 or SAP1_RS31995

81. 2,3-dehydroadipyl-CoA hydratase (DHACOAH), EC 4.2.1.17
   H2O + 2,3-dehydroadipyl-CoA <-> (3S)-3-Hydroxyadipyl-CoA  (cytoplasm)
   Genes: SAP1_RS08920 or SAP1_RS22615 or SAP1_RS34750 or SAP1_RS11750 or SAP1_RS10095 or SAP1_RS14965

82. 3-hydroxyadipyl-CoA dehydrogenase (NAD+) (HADPCOADH3), EC 1.1.1.157, 1.1.1.35
   (3S)-3-Hydroxyadipyl-CoA + NAD+ <-> NADH + H+ + 3-Oxoadipyl-CoA  (cytoplasm)
   Genes: SAP1_RS08920 or SAP1_RS22615 or SAP1_RS34750 or SAP1_RS10790 or SAP1_RS15060 or SAP1_RS10095 or SAP1_RS14965 or SAP1_RS08920 or SAP1_RS22615 or SAP1_RS34750 or SAP1_RS10790 or SAP1_RS15060 or SAP1_RS10095 or SAP1_RS14965

83. 3-oxoadipyl-CoA thiolase (3OXCOAT), EC 2.3.1.16, 2.3.1.174
   CoA + 3-Oxoadipyl-CoA -> Acetyl-CoA + Succinyl-CoA  (cytoplasm)
   Genes: SAP1_RS08925 or SAP1_RS09030 or SAP1_RS30200 or SAP1_RS18210 or SAP1_RS11745 or SAP1_RS36190 or SAP1_RS08535 or SAP1_RS14895 or SAP1_RS07410 or SAP1_RS31995 or SAP1_RS08925 or SAP1_RS30200 or SAP1_RS18210 or SAP1_RS11745 or SAP1_RS36190 or SAP1_RS08535 or SAP1_RS14895 or SAP1_RS07410 or SAP1_RS31995

84. Phosphofructokinase (PFK_2), EC 2.7.1.11, 2.7.1.144, 2.7.1.56
   D-Tagatose 6-phosphate + ATP -> H+ + D-Tagatose 1,6-biphosphate + ADP  (cytoplasm)
   Genes: SAP1_RS14730 or SAP1_RS36685 or SAP1_RS31405 or SAP1_RS14730 or SAP1_RS36685 or SAP1_RS31405

85. phosphomannomutase (PMANM), EC 5.4.2.8
   D-Mannose 1-phosphate <-> D-Mannose 6-phosphate  (cytoplasm)
   Genes: SAP1_RS26105 or SAP1_RS26050 or SAP1_RS35945 or SAP1_RS05585

86. phosphopentomutase (PPM), EC 5.4.2, 5.4.2.2, 5.4.2.7
   alpha-D-Ribose 1-phosphate <-> alpha-D-Ribose 5-phosphate  (cytoplasm)
   Genes: SAP1_RS04495

87. raffinose galactohydrolase (RAFGH), EC 3.2.1, 3.2.1.22
   Raffinose + H2O -> D-Galactose + Sucrose  (cytoplasm)
   Genes: SCO0274 or SAP1_RS09290

88. sucrose hydrolyzing enzyme (SUCR), EC 2.4.1.10, 2.4.1.4, 2.4.1.9
   H2O + Sucrose -> D-Glucose + D-Fructose  (cytoplasm)
   Genes: SAP1_RS13445 or SAP1_RS35890 or SAP1_RS38075 or SAP1_RS14635 or SAP1_RS07035 or SAP1_RS30890 or SAP1_RS32535 or SAP1_RS09140

89. ribokinase (RBK), EC 2.7.1.15
   ATP + D-Ribose -> H+ + alpha-D-Ribose 5-phosphate + ADP  (cytoplasm)
   Genes: SAP1_RS27510

90. rhamnulokinase (RMK), EC 2.7.1.5
   ATP + L-Rhamnulose -> L-Rhamnulose 1-phosphate + H+ + ADP  (cytoplasm)
   Genes: SAP1_RS38160

91. Taurine dioxygenase (TAUDO), EC 1.14.11.17
   Taurine + 2-Oxoglutarate + O2 -> CO2 + Sulfite + Aminoacetaldehyde + H+ + Succinate  (cytoplasm)
   Genes: SAP1_RS06080 or SAP1_RS28015

92. xylose isomerase (XYLI1), EC 5.3.1.5
   D-Xylose <-> D-Xylulose  (cytoplasm)
   Genes: SAP1_RS36990

93. xylulokinase (XYLK), EC 2.7.1.17
   ATP + D-Xylulose -> H+ + ADP + D-Xylulose 5-phosphate  (cytoplasm)
   Genes: SAP1_RS36985

94. xylitol oxidase (XYLTO)
   Xylitol + O2 -> D-Xylulose + Hydrogen peroxide  (cytoplasm)
   Genes: SAP1_RS11025

95. acetyl-CoA synthase (propionate) (ACS2), EC 6.2.1.17
   ATP + Propionate (n-C3:0) + CoA -> Diphosphate + AMP + Propanoyl-CoA  (cytoplasm)
   Genes: SAP1_RS20040 or SAP1_RS23835 or SAP1_RS03320 or SAP1_RS11965 or SAP1_RS35895 or SAP1_RS12105

96. Phosphate acetyltransferase (PTA2), EC 2.3.1.222, 2.3.1.8
   Phosphate + Propanoyl-CoA -> Propanoyl phosphate + CoA  (cytoplasm)
   Genes: SAP1_RS14735

97. Propionate kinase (PPAKr), EC 2.7.2.15
   Propanoyl phosphate + ADP <-> ATP + Propionate (n-C3:0)  (cytoplasm)
   Genes: SAP1_RS14740